# Microbial metabolism in diverse environments - Cellulomonas fengjieae (part 2 of 2)
KEGG pathway cfen01120
Organism: Cellulomonas fengjieae (Prokaryotes > Bacteria > Actinomycetota > Cellulomonas)
Derived from the reference map by orthology, which does not show that the pathway is active here.

Further reactions:
- Succinate semialdehyde <=> Succinate. Succinate semialdehyde + NAD+ + H2O <=> Succinate + NADH + H+ (R00713, EC 1.2.1.16). Catalysed by succinate-semialdehyde dehydrogenase / glutarate-semialdehyde dehydrogenase: KG102_06760, KG102_13095.
- Succinate semialdehyde <=> Succinate. Succinate semialdehyde + NADP+ + H2O <=> Succinate + NADPH + H+ (R00714, EC 1.2.1.16, 1.2.1.79). Catalysed by succinate-semialdehyde dehydrogenase / glutarate-semialdehyde dehydrogenase: KG102_06760, KG102_13095.
- Oxaloacetate <=> Phosphoenolpyruvate. GTP + Oxaloacetate <=> GDP + Phosphoenolpyruvate + CO2 (R00431, EC 4.1.1.32). Catalysed by phosphoenolpyruvate carboxykinase (GTP): KG102_14915.
- Oxaloacetate <=> Phosphoenolpyruvate. ITP + Oxaloacetate <=> IDP + Phosphoenolpyruvate + CO2 (R00726, EC 4.1.1.32). Catalysed by phosphoenolpyruvate carboxykinase (GTP): KG102_14915.
- L-Glutamate <=> L-Glutamine. 2 L-Glutamate + NADP+ <=> L-Glutamine + 2-Oxoglutarate + NADPH + H+ (R00114, EC 1.4.1.13). Catalysed by glutamate synthase (NADPH) large chain: gltB; glutamate synthase (NADPH) small chain: KG102_07925.
- L-Glutamate <=> 2-Oxoglutarate. L-Glutamate + NAD+ + H2O <=> 2-Oxoglutarate + Ammonia + NADH + H+ (R00243, EC 1.4.1.3). Catalysed by glutamate dehydrogenase (NAD(P)+): KG102_12170.
- 2-Oxoglutarate <=> Succinyl-CoA. 2-Oxoglutarate + CoA + NAD+ <=> Succinyl-CoA + CO2 + NADH + H+ (R08549, EC 1.2.1.105). Catalysed by dihydrolipoyl dehydrogenase: lpdA; multifunctional 2-oxoglutarate metabolism enzyme: KG102_04720.
- L-Glutamate <=> 4-Aminobutanoate. L-Glutamate <=> 4-Aminobutanoate + CO2 (R00261, EC 4.1.1.15). Catalysed by glutamate decarboxylase: KG102_06120.
- 4-Aminobutanoate <=> Succinate semialdehyde. 4-Aminobutanoate + 2-Oxoglutarate <=> Succinate semialdehyde + L-Glutamate (R01648, EC 2.6.1.19). Catalysed by 4-aminobutyrate aminotransferase / (S)-3-amino-2-methylpropionate transaminase / 5-aminovalerate transaminase: gabT.
- L-Glutamate <=> L-Glutamyl-tRNA(Glu). tRNA(Glu) + L-Glutamate + ATP <=> L-Glutamyl-tRNA(Glu) + Diphosphate + AMP (R05578, EC 6.1.1.17). Catalysed by glutamyl-tRNA synthetase: KG102_04650.
- (S)-4-Amino-5-oxopentanoate <=> 5-Aminolevulinate. 5-Aminolevulinate <=> (S)-4-Amino-5-oxopentanoate (R02272, EC 5.4.3.8). Catalysed by glutamate-1-semialdehyde 2,1-aminomutase: hemL (KG102_17385).
- 5-Aminolevulinate <=> Porphobilinogen. 2 5-Aminolevulinate <=> Porphobilinogen + 2 H2O (R00036, EC 4.2.1.24). Catalysed by porphobilinogen synthase: hemB (KG102_17380).
- Porphobilinogen <=> Hydroxymethylbilane. 4 Porphobilinogen + H2O <=> Hydroxymethylbilane + 4 Ammonia (R00084, EC 2.5.1.61). Catalysed by hydroxymethylbilane synthase: hemC (KG102_17370).
- Hydroxymethylbilane <=> Uroporphyrinogen III. Hydroxymethylbilane <=> Uroporphyrinogen III + H2O (R03165, EC 4.2.1.75). Catalysed by uroporphyrinogen-III synthase: KG102_12235.
- Uroporphyrinogen III <=> Precorrin 2. 2 S-Adenosyl-L-methionine + Uroporphyrinogen III <=> 2 S-Adenosyl-L-homocysteine + Precorrin 2 (R03194, EC 2.1.1.107). Catalysed by uroporphyrin-III C-methyltransferase / precorrin-2 dehydrogenase / sirohydrochlorin ferrochelatase: cobA (KG102_09945), cobA (KG102_12240).
- Precorrin 2 <=> Sirohydrochlorin. Precorrin 2 + NAD+ <=> Sirohydrochlorin + NADH + H+ (R03947, EC 1.3.1.76). Catalysed by uroporphyrin-III C-methyltransferase / precorrin-2 dehydrogenase / sirohydrochlorin ferrochelatase: cobA.
- Isocitrate <=> Glyoxylate. Isocitrate <=> Succinate + Glyoxylate (R00479, EC 4.1.3.1). Catalysed by isocitrate/methylisocitrate lyase: aceA.
- 3-Phospho-D-glycerate <=> 3-Phosphonooxypyruvate. 3-Phospho-D-glycerate + NAD+ <=> 3-Phosphonooxypyruvate + NADH + H+ (R01513, EC 1.1.1.95). Catalysed by D-3-phosphoglycerate dehydrogenase / 2-oxoglutarate reductase: serA (KG102_06985).
- D-Fructose 6-phosphate <=> D-Erythrose 4-phosphate. D-Fructose 6-phosphate + Orthophosphate <=> Acetyl phosphate + D-Erythrose 4-phosphate + H2O (R00761, EC 4.1.2.22). Catalysed by xylulose-5-phosphate/fructose-6-phosphate phosphoketolase: KG102_13080.
- D-Fructose 6-phosphate <=> D-Fructose 1,6-bisphosphate. Diphosphate + D-Fructose 6-phosphate <=> Orthophosphate + D-Fructose 1,6-bisphosphate (R00764, EC 2.7.1.90). Catalysed by diphosphate-dependent phosphofructokinase: KG102_10265; ATP-dependent phosphofructokinase / diphosphate-dependent phosphofructokinase: KG102_08405.
- D-Ribose 5-phosphate <=> 5-Phospho-alpha-D-ribose 1-diphosphate. ATP + D-Ribose 5-phosphate <=> AMP + 5-Phospho-alpha-D-ribose 1-diphosphate (R01049, EC 2.7.6.1). Catalysed by ribose-phosphate pyrophosphokinase: KG102_03010.
- L-Serine <=> O-Acetyl-L-serine. L-Serine + Acetyl-CoA <=> O-Acetyl-L-serine + CoA (R00586, EC 2.3.1.30). Catalysed by serine O-acetyltransferase: cysE (KG102_05990).
- Hydrogen sulfide + O-Acetyl-L-serine <=> Acetate + L-Cysteine. O-Acetyl-L-serine + Hydrogen sulfide <=> L-Cysteine + Acetate (R00897, EC 2.5.1.47). Catalysed by cysteine synthase: cysK (KG102_05995).
- L-Serine <=> 5,10-Methylenetetrahydromethanopterin. L-Serine + 5,6,7,8-Tetrahydromethanopterin <=> 5,10-Methylenetetrahydromethanopterin + Glycine + H2O (R09099, EC 2.1.2.1). Catalysed by glycine hydroxymethyltransferase: KG102_12790.
- 2-Phospho-D-glycerate <=> 3-Phospho-D-glycerate (R01518, EC 5.4.2.11). Catalysed by 2,3-bisphosphoglycerate-dependent phosphoglycerate mutase: KG102_01860.
- alpha-D-Glucose 6-phosphate <=> beta-D-Fructose 6-phosphate (R02740, EC 5.3.1.9). Catalysed by glucose-6-phosphate isomerase: pgi.
- Phenol <=> Catechol. Phenol + Oxygen + NADPH + H+ <=> Catechol + NADP+ + H2O (R00815, EC 1.14.13.7). Catalysed by phenol 2-monooxygenase (NADPH): KG102_08670.
- 2,3-Dihydroxytoluene <=> 2-Hydroxy-6-keto-2,4-heptadienoate. 2,3-Dihydroxytoluene + Oxygen <=> 2-Hydroxy-6-keto-2,4-heptadienoate (R04089, EC 1.13.11.2). Catalysed by catechol 2,3-dioxygenase: KG102_05345.
- 3-Cresol <=> 2,3-Dihydroxytoluene. 3-Cresol + Oxygen + NADPH + H+ <=> 2,3-Dihydroxytoluene + NADP+ + H2O (R03566, EC 1.14.13.7). Catalysed by phenol 2-monooxygenase (NADPH): KG102_08670.
- D-Gluconic acid <=> 6-Phospho-D-gluconate. ATP + D-Gluconic acid <=> ADP + 6-Phospho-D-gluconate (R01737, EC 2.7.1.12). Catalysed by gluconokinase: KG102_00860.
- L-Aspartate 4-semialdehyde <=> (2S,4S)-4-Hydroxy-2,3,4,5-tetrahydrodipicolinate. L-Aspartate 4-semialdehyde + Pyruvate <=> (2S,4S)-4-Hydroxy-2,3,4,5-tetrahydrodipicolinate + H2O (R10147, EC 4.3.3.7). Catalysed by 4-hydroxy-tetrahydrodipicolinate synthase: dapA (KG102_06775).
- L-2,4-Diaminobutanoate <=> 1,3-Diaminopropane. L-2,4-Diaminobutanoate <=> 1,3-Diaminopropane + CO2 (R07650, EC 4.1.1.86). Catalysed by L-2,4-diaminobutyrate decarboxylase: KG102_16995.
- 2-Oxohept-3-enedioate <=> 2,4-Dihydroxyhept-2-enedioate. 2-Oxohept-3-enedioate + H2O <=> 2,4-Dihydroxyhept-2-enedioate (R04132, EC 4.2.1.-). Catalysed by 2-oxo-hept-3-ene-1,7-dioate hydratase: KG102_08640.
- 3-Oxopimeloyl-CoA <=> Glutaryl-CoA. 3-Oxopimeloyl-CoA + CoA <=> Glutaryl-CoA + Acetyl-CoA (R05586, EC 2.3.1.16). Catalysed by acetyl-CoA acyltransferase: KG102_10020.
- Urate <=> 5-Hydroxyisourate. Urate + Oxygen + H2O <=> 5-Hydroxyisourate + Hydrogen peroxide (R02106, EC 1.7.3.3). Catalysed by urate oxidase: pucL (KG102_05300).
- 5-Hydroxyisourate <=> 5-Hydroxy-2-oxo-4-ureido-2,5-dihydro-1H-imidazole-5-carboxylate. 5-Hydroxyisourate + H2O <=> 5-Hydroxy-2-oxo-4-ureido-2,5-dihydro-1H-imidazole-5-carboxylate (R06601, EC 3.5.2.17). Catalysed by 5-hydroxyisourate hydrolase: uraH (KG102_05290).
- 5-Hydroxy-2-oxo-4-ureido-2,5-dihydro-1H-imidazole-5-carboxylate <=> (S)-Allantoin. 5-Hydroxy-2-oxo-4-ureido-2,5-dihydro-1H-imidazole-5-carboxylate <=> (S)-Allantoin + CO2 (R06604, EC 4.1.1.97). Catalysed by 2-oxo-4-hydroxy-4-carboxy-5-ureidoimidazoline decarboxylase: KG102_05285.
- (S)-Allantoin <=> Allantoate. (S)-Allantoin + H2O <=> Allantoate (R02425, EC 3.5.2.5). Catalysed by allantoinase: allB (KG102_15385).
- Ammonia <=> L-Glutamine. ATP + L-Glutamate + Ammonia <=> ADP + Orthophosphate + L-Glutamine (R00253, EC 6.3.1.2). Catalysed by glutamine synthetase: glnA (KG102_10535), glnA (KG102_10750).
- Allantoate <=> (S)-Ureidoglycine. Allantoate + H2O <=> (S)-Ureidoglycine + Ammonia + CO2 (R02423, EC 3.5.3.9). Catalysed by allantoate deiminase: KG102_15410.
- (S)-Allantoin <=> (R)(-)-Allantoin (R03925, EC 5.1.99.3). Catalysed by allantoin racemase: KG102_15380.
- 1,3,7-Trimethyluric acid <=> 3,6,8-Trimethylallantoin. 1,3,7-Trimethyluric acid + Oxygen + 2 H2O <=> 3,6,8-Trimethylallantoin + CO2 + Hydrogen peroxide (R07981, EC 1.7.3.3). Catalysed by urate oxidase: pucL.
- O-Succinyl-L-homoserine + Hydrogen sulfide <=> L-Homocysteine + Succinate (R01288, EC 2.5.1.48, 2.5.1.-). Catalysed by cystathionine gamma-synthase: KG102_03270, KG102_11645; O-succinylhomoserine sulfhydrylase: KG102_14810.
- Thiosulfate <=> Sulfite. Thiosulfate + Cyanide ion <=> Sulfite + Thiocyanate (R01931, EC 2.8.1.1). Catalysed by thiosulfate/3-mercaptopyruvate sulfurtransferase: KG102_13175.
- D-Glucose 1-phosphate <=> UDP-glucose. UTP + D-Glucose 1-phosphate <=> Diphosphate + UDP-glucose (R00289, EC 2.7.7.9). Catalysed by UTP--glucose-1-phosphate uridylyltransferase: galU (KG102_02815).
- UDP-glucose <=> UDP-glucuronate. UDP-glucose + H2O + 2 NAD+ <=> UDP-glucuronate + 2 NADH + 2 H+ (R00286, EC 1.1.1.22). Catalysed by UDPglucose 6-dehydrogenase: KG102_00900, KG102_02490, KG102_08035.
- O-Phospho-L-serine <=> L-Serine. O-Phospho-L-serine + H2O <=> L-Serine + Orthophosphate (R00582, EC 3.1.3.3). Catalysed by phosphoserine phosphatase: serB (KG102_07570).
- Ethanol <=> Acetaldehyde. Ethanol + NAD+ <=> Acetaldehyde + NADH + H+ (R00754, EC 1.1.1.1). Catalysed by alcohol dehydrogenase: KG102_14865; acetaldehyde dehydrogenase / alcohol dehydrogenase: adhE.
- D-Fructose 1-phosphate <=> Glycerone phosphate. D-Fructose 1-phosphate <=> Glycerone phosphate + D-Glyceraldehyde (R02568, EC 4.1.2.13). Catalysed by fructose-bisphosphate aldolase, class II: KG102_00795, fbaA.
- beta-D-Glucose <=> beta-D-Glucose 6-phosphate. ATP + beta-D-Glucose <=> ADP + beta-D-Glucose 6-phosphate (R01600, EC 2.7.1.2). Catalysed by glucokinase: KG102_10280.
- beta-D-Glucose <=> beta-D-Glucose 6-phosphate. Polyphosphate + beta-D-Glucose <=> Polyphosphate + beta-D-Glucose 6-phosphate (R02187, EC 2.7.1.63). Catalysed by polyphosphate glucokinase: KG102_10800, KG102_13285.
- alpha-D-Glucose <=> alpha-D-Glucose 6-phosphate. ATP + alpha-D-Glucose <=> ADP + alpha-D-Glucose 6-phosphate (R01786, EC 2.7.1.2). Catalysed by glucokinase: KG102_10280.
- alpha-D-Glucose <=> alpha-D-Glucose 6-phosphate. Polyphosphate + alpha-D-Glucose <=> Polyphosphate + alpha-D-Glucose 6-phosphate (R02189, EC 2.7.1.63). Catalysed by polyphosphate glucokinase: KG102_10800, KG102_13285.
- D-Glucose 1-phosphate <=> alpha-D-Glucose 6-phosphate (R00959, EC 5.4.2.2). Catalysed by phosphoglucomutase: pgm (KG102_00905).
- Butanal <=> Butanoyl-CoA. Butanal + CoA + NAD+ <=> Butanoyl-CoA + NADH + H+ (R01172, EC 1.2.1.10). Catalysed by acetaldehyde dehydrogenase / alcohol dehydrogenase: adhE.
- Cholesterol <=> Cholest-4-en-3-one. Cholesterol + Oxygen <=> Cholest-4-en-3-one + Hydrogen peroxide (R01459, EC 1.1.3.6). Catalysed by cholesterol oxidase: KG102_18315.
- D-Glucuronate <=> D-Fructuronate (R01482, EC 5.3.1.12). Catalysed by glucuronate isomerase: uxaC.
- Pyridoxamine <=> Pyridoxal. Pyridoxamine + H2O + Oxygen <=> Pyridoxal + Ammonia + Hydrogen peroxide (R01710, EC 1.4.3.5). Catalysed by pyridoxamine 5'-phosphate oxidase: pdxH (KG102_17970).
- Pyridoxine <=> Pyridoxal. Pyridoxine + Oxygen <=> Pyridoxal + Hydrogen peroxide (R01711, EC 1.4.3.5). Catalysed by pyridoxamine 5'-phosphate oxidase: pdxH.
- L-Homoserine <=> O-Phospho-L-homoserine. ATP + L-Homoserine <=> ADP + O-Phospho-L-homoserine (R01771, EC 2.7.1.39). Catalysed by homoserine kinase: KG102_03930.
- O-Phospho-L-homoserine <=> L-Threonine. O-Phospho-L-homoserine + H2O <=> L-Threonine + Orthophosphate (R01466, EC 4.2.3.1). Catalysed by threonine synthase: KG102_03925.
- L-Threonine <=> Glycine. L-Threonine <=> Glycine + Acetaldehyde (R00751, EC 4.1.2.48). Catalysed by threonine aldolase: KG102_08935.
- L-Homoserine <=> L-Aspartate 4-semialdehyde. L-Homoserine + NAD+ <=> L-Aspartate 4-semialdehyde + NADH + H+ (R01773, EC 1.1.1.3). Catalysed by homoserine dehydrogenase: KG102_03920.
- L-Homoserine <=> L-Aspartate 4-semialdehyde. L-Homoserine + NADP+ <=> L-Aspartate 4-semialdehyde + NADPH + H+ (R01775, EC 1.1.1.3). Catalysed by homoserine dehydrogenase: KG102_03920.
- L-Homoserine <=> O-Succinyl-L-homoserine. Succinyl-CoA + L-Homoserine <=> CoA + O-Succinyl-L-homoserine (R01777, EC 2.3.1.46). Catalysed by homoserine O-acetyltransferase/O-succinyltransferase: KG102_01685.
- Androstenedione <=> Androsta-1,4-diene-3,17-dione. Androstenedione + Acceptor <=> Androsta-1,4-diene-3,17-dione + Reduced acceptor (R09884, EC 1.3.99.4). Catalysed by 3-oxosteroid 1-dehydrogenase: KG102_05245.
- Pectate <=> 4-(4-Deoxy-alpha-D-gluc-4-enuronosyl)-D-galacturonate. Pectate <=> 4-(4-Deoxy-alpha-D-gluc-4-enuronosyl)-D-galacturonate + Pectate (R02361, EC 4.2.2.2). Catalysed by pectate lyase: KG102_00230; pectate lyase: KG102_16510.
- L-Rhamnose <=> L-Rhamnulose (R02437, EC 5.3.1.14). Catalysed by L-rhamnose isomerase / sugar isomerase: rhaI (KG102_15205).
- L-Rhamnulose <=> L-Rhamnulose 1-phosphate. ATP + L-Rhamnulose <=> ADP + L-Rhamnulose 1-phosphate (R03014, EC 2.7.1.5). Catalysed by rhamnulokinase: KG102_15195.
- (S)-Lactate <=> Pyruvate. (S)-Lactate + NAD+ <=> Pyruvate + NADH + H+ (R00703, EC 1.1.1.27). Catalysed by L-lactate dehydrogenase: KG102_06950.
- D-Mannonate <=> D-Fructuronate. D-Mannonate + NAD+ <=> D-Fructuronate + NADH + H+ (R02454, EC 1.1.1.57). Catalysed by fructuronate reductase: KG102_15140.
- (4R,7R)-4-Isopropenyl-7-methyl-2-oxo-oxepanone <=> (3R)-6-Hydroxy-3-isopropenyl-heptanoate. (4R,7R)-4-Isopropenyl-7-methyl-2-oxo-oxepanone + H2O <=> (3R)-6-Hydroxy-3-isopropenyl-heptanoate (R06390, EC 3.1.1.83). Catalysed by epsilon-lactone hydrolase: KG102_11425.
- epsilon-Caprolactone <=> 6-Hydroxyhexanoic acid. epsilon-Caprolactone + H2O <=> 6-Hydroxyhexanoic acid (R03751, EC 3.1.1.83). Catalysed by epsilon-lactone hydrolase: KG102_11425.
- N-Succinyl-LL-2,6-diaminoheptanedioate <=> LL-2,6-Diaminoheptanedioate. N-Succinyl-LL-2,6-diaminoheptanedioate + H2O <=> Succinate + LL-2,6-Diaminoheptanedioate (R02734, EC 3.5.1.18). Catalysed by succinyl-diaminopimelate desuccinylase: KG102_03555.
- LL-2,6-Diaminoheptanedioate <=> meso-2,6-Diaminoheptanedioate (R02735, EC 5.1.1.7). Catalysed by diaminopimelate epimerase: KG102_06925.
- meso-2,6-Diaminoheptanedioate <=> L-Lysine. meso-2,6-Diaminoheptanedioate <=> L-Lysine + CO2 (R00451, EC 4.1.1.20). Catalysed by diaminopimelate decarboxylase: KG102_03915.
- D-Allose 6-phosphate <=> D-Allulose 6-phosphate (R09030, EC 5.3.1.6). Catalysed by ribose 5-phosphate isomerase B: KG102_05920.
- 7-Methyl-3-oxo-6-octenoyl-CoA <=> 5-Methylhex-4-enoyl-CoA + Acetyl-CoA. 7-Methyl-3-oxo-6-octenoyl-CoA + CoA <=> 5-Methylhex-4-enoyl-CoA + Acetyl-CoA (R08091, EC 2.3.1.16). Catalysed by acetyl-CoA acyltransferase: KG102_10020.
- 5-Methyl-3-oxo-4-hexenoyl-CoA <=> 3-Methylcrotonyl-CoA. 5-Methyl-3-oxo-4-hexenoyl-CoA + CoA <=> 3-Methylcrotonyl-CoA + Acetyl-CoA (R08095, EC 2.3.1.16). Catalysed by acetyl-CoA acyltransferase: KG102_10020.
- O-Phospho-L-serine <=> 3-Phosphonooxypyruvate. O-Phospho-L-serine + 2-Oxoglutarate <=> 3-Phosphonooxypyruvate + L-Glutamate (R04173, EC 2.6.1.52). Catalysed by phosphoserine aminotransferase: KG102_02525.
- 2,3,4,5-Tetrahydrodipicolinate <=> (2S,4S)-4-Hydroxy-2,3,4,5-tetrahydrodipicolinate. 2,3,4,5-Tetrahydrodipicolinate + NAD+ + H2O <=> (2S,4S)-4-Hydroxy-2,3,4,5-tetrahydrodipicolinate + NADH + H+ (R04198, EC 1.17.1.8). Catalysed by 4-hydroxy-tetrahydrodipicolinate reductase: KG102_06730.
- 2,3,4,5-Tetrahydrodipicolinate <=> (2S,4S)-4-Hydroxy-2,3,4,5-tetrahydrodipicolinate. 2,3,4,5-Tetrahydrodipicolinate + NADP+ + H2O <=> (2S,4S)-4-Hydroxy-2,3,4,5-tetrahydrodipicolinate + NADPH + H+ (R04199, EC 1.17.1.8). Catalysed by 4-hydroxy-tetrahydrodipicolinate reductase: KG102_06730.
- 2,3,4,5-Tetrahydrodipicolinate <=> N-Succinyl-2-L-amino-6-oxoheptanedioate. Succinyl-CoA + 2,3,4,5-Tetrahydrodipicolinate + H2O <=> CoA + N-Succinyl-2-L-amino-6-oxoheptanedioate (R04365, EC 2.3.1.117). Catalysed by 2,3,4,5-tetrahydropyridine-2,6-dicarboxylate N-succinyltransferase: dapD (KG102_03550).
- N-Succinyl-LL-2,6-diaminoheptanedioate <=> N-Succinyl-2-L-amino-6-oxoheptanedioate. N-Succinyl-LL-2,6-diaminoheptanedioate + 2-Oxoglutarate <=> N-Succinyl-2-L-amino-6-oxoheptanedioate + L-Glutamate (R04475, EC 2.6.1.17). Catalysed by acetylornithine/N-succinyldiaminopimelate aminotransferase: KG102_07325; N-succinyldiaminopimelate aminotransferase: KG102_03850.
- 3-Sulfocatechol <=> 2-Hydroxymuconate. 3-Sulfocatechol + Oxygen + H2O <=> 2-Hydroxymuconate + Sulfite (R07795, EC 1.13.11.2). Catalysed by catechol 2,3-dioxygenase: KG102_05345.
- Chloroacetaldehyde <=> Chloroacetic acid. Chloroacetaldehyde + NAD+ + H2O <=> Chloroacetic acid + NADH + H+ (R05286, EC 1.2.1.3). Catalysed by aldehyde dehydrogenase (NAD+): KG102_03725.
- Chloroacetic acid <=> Glycolate. Chloroacetic acid + H2O <=> Glycolate + Hydrochloric acid (R05287, EC 3.8.1.2, 3.8.1.3). Catalysed by 2-haloacid dehalogenase: KG102_09190; haloacetate dehalogenase: KG102_18095.
- trans-3-Chloro-2-propene-1-ol <=> trans-3-Chloroallyl aldehyde. trans-3-Chloro-2-propene-1-ol + NAD+ <=> trans-3-Chloroallyl aldehyde + NADH + H+ (R05233, EC 1.1.1.1). Catalysed by alcohol dehydrogenase: KG102_14865; acetaldehyde dehydrogenase / alcohol dehydrogenase: adhE.
- trans-3-Chloroallyl aldehyde <=> trans-3-Chloroacrylic acid. trans-3-Chloroallyl aldehyde + H2O <=> trans-3-Chloroacrylic acid + 2 H+ (R05237, EC 1.2.1.3). Catalysed by aldehyde dehydrogenase (NAD+): KG102_03725.
- cis-3-Chloro-2-propene-1-ol <=> cis-3-Chloroallyl aldehyde. cis-3-Chloro-2-propene-1-ol + NAD+ <=> cis-3-Chloroallyl aldehyde + NADH + H+ (R05234, EC 1.1.1.1). Catalysed by alcohol dehydrogenase: KG102_14865; acetaldehyde dehydrogenase / alcohol dehydrogenase: adhE.
- cis-3-Chloroallyl aldehyde <=> cis-3-Chloroacrylic acid. cis-3-Chloroallyl aldehyde + H2O <=> cis-3-Chloroacrylic acid + 2 H+ (R05238, EC 1.2.1.3). Catalysed by aldehyde dehydrogenase (NAD+): KG102_03725.
- 3-Vinylcatechol <=> 2-Hydroxy-6-oxoocta-2,4,7-trienoate. 3-Vinylcatechol + Oxygen <=> 2-Hydroxy-6-oxoocta-2,4,7-trienoate (R05404, EC 1.13.11.2). Catalysed by catechol 2,3-dioxygenase: KG102_05345.
- Benzoylacetyl-CoA <=> Benzoyl-CoA. Benzoylacetyl-CoA + CoA <=> Benzoyl-CoA + Acetyl-CoA (R05506, EC 2.3.1.16). Catalysed by acetyl-CoA acyltransferase: KG102_10020.
- Phenylpropanoate <=> cis-3-(Carboxy-ethyl)-3,5-cyclo-hexadiene-1,2-diol. Phenylpropanoate + Oxygen + NADH + H+ <=> cis-3-(Carboxy-ethyl)-3,5-cyclo-hexadiene-1,2-diol + NAD+ (R06782, EC 1.14.12.19). Catalysed by 3-phenylpropionate/trans-cinnamate dioxygenase ferredoxin reductase component: KG102_09895, KG102_12860; 3-phenylpropionate/trans-cinnamate dioxygenase ferredoxin component: KG102_07480.
- 4-Chlorocatechol <=> 5-Chloro-2-hydroxymuconic semialdehyde. 4-Chlorocatechol + Oxygen <=> 5-Chloro-2-hydroxymuconic semialdehyde (R05406, EC 1.13.11.2). Catalysed by catechol 2,3-dioxygenase: KG102_05345.
- Urea-1-carboxylate <=> CO2. Urea-1-carboxylate + H2O <=> 2 CO2 + 2 Ammonia (R00005, EC 3.5.1.54). Catalysed by allophanate hydrolase: atzF (KG102_02140).
- D-Mannonate <=> 2-Dehydro-3-deoxy-D-gluconate. D-Mannonate <=> 2-Dehydro-3-deoxy-D-gluconate + H2O (R05606, EC 4.2.1.8). Catalysed by mannonate dehydratase: KG102_15035.
- (4S,7R)-4-Isopropenyl-7-methyl-2-oxo-oxepanone <=> (3S)-6-Hydroxy-3-isopropenyl-heptanoate. (4S,7R)-4-Isopropenyl-7-methyl-2-oxo-oxepanone + H2O <=> (3S)-6-Hydroxy-3-isopropenyl-heptanoate (R06392, EC 3.1.1.83). Catalysed by epsilon-lactone hydrolase: KG102_11425.
- 1-Hydroxymethylnaphthalene <=> 1-Naphthaldehyde. 1-Hydroxymethylnaphthalene + NAD+ <=> 1-Naphthaldehyde + NADH + H+ (R06917, EC 1.1.1.1). Catalysed by alcohol dehydrogenase: KG102_14865; acetaldehyde dehydrogenase / alcohol dehydrogenase: adhE.
- (2-Naphthyl)methanol <=> 2-Naphthaldehyde. (2-Naphthyl)methanol + NAD+ <=> 2-Naphthaldehyde + NADH + H+ (R06927, EC 1.1.1.1). Catalysed by alcohol dehydrogenase: KG102_14865; acetaldehyde dehydrogenase / alcohol dehydrogenase: adhE.
- L-Fucono-1,5-lactone <=> L-Fuconate. L-Fucono-1,5-lactone + H2O <=> L-Fuconate (R10689, EC 3.1.1.120). Catalysed by L-fucono-1,5-lactonase: KG102_15105.
- Methanesulfonic acid <=> Sulfite. Methanesulfonic acid + Reduced FMN + Oxygen <=> FMN + Sulfite + H2O + Formaldehyde (R10206, EC 1.14.14.34, 1.14.14.5). Catalysed by FMN reductase: KG102_14295.
- 3,24-Dioxocholest-4-en-26-oyl-CoA <=> 3-Oxochol-4-en-24-oyl-CoA. 3,24-Dioxocholest-4-en-26-oyl-CoA + CoA <=> 3-Oxochol-4-en-24-oyl-CoA + Propanoyl-CoA (R13467, EC 2.3.1.16). Catalysed by acetyl-CoA acyltransferase: KG102_10020.
- 3,22-Dioxochol-4-en-24-oyl-CoA <=> 3-Oxopregnene-20-carboxyl-CoA. 3,22-Dioxochol-4-en-24-oyl-CoA + CoA <=> 3-Oxopregnene-20-carboxyl-CoA + Acetyl-CoA (R13471, EC 2.3.1.16). Catalysed by acetyl-CoA acyltransferase: KG102_10020.
- 3-[(3aS,4S,5R,7aS)-5-Hydroxy-7a-methyl-1-oxooctahydro-1H-inden-4-yl]-3-oxopropanoyl-CoA <=> (3aS,4S,5R,7aS)-5-Hydroxy-7a-methyl-1-oxooctahydro-1H-indene-4-carboxyl-CoA + Acetyl-CoA. 3-[(3aS,4S,5R,7aS)-5-Hydroxy-7a-methyl-1-oxooctahydro-1H-inden-4-yl]-3-oxopropanoyl-CoA + CoA <=> (3aS,4S,5R,7aS)-5-Hydroxy-7a-methyl-1-oxooctahydro-1H-indene-4-carboxyl-CoA + Acetyl-CoA (R13479, EC 2.3.1.16). Catalysed by acetyl-CoA acyltransferase: KG102_10020.
- 9-Carboxy-6-methyl-3,7-dioxononanoyl-CoA <=> 7-Carboxy-4-methyl-5-oxoheptanoyl-CoA. 9-Carboxy-6-methyl-3,7-dioxononanoyl-CoA + CoA <=> 7-Carboxy-4-methyl-5-oxoheptanoyl-CoA + Acetyl-CoA (R13483, EC 2.3.1.16). Catalysed by acetyl-CoA acyltransferase: KG102_10020.
- Guanidine <=> Carboxyguanidine. ATP + Guanidine + HCO3- <=> ADP + Orthophosphate + Carboxyguanidine (R13626, EC 6.3.4.26). Catalysed by urea/guanidine carboxylase: uca (KG102_02135).

Modules complete in this genome:
- Pentose phosphate pathway, non-oxidative phase, fructose-6P => ribose-5P (M00007)
- Dissimilatory nitrate reduction, nitrate => ammonia (M00530)
- Phosphate acetyltransferase-acetate kinase pathway, acetyl-CoA => acetate (M00579)
- CAM (Crassulacean acid metabolism), dark (M00168)
- Methylcitrate cycle (M00982)

Related pathways:
- Glycolysis / Gluconeogenesis; Citrate cycle (TCA cycle); Pentose phosphate pathway; Fructose and mannose metabolism; Ascorbate and aldarate metabolism; Purine metabolism; Glycine, serine and threonine metabolism; Lysine biosynthesis; Lysine degradation; Tyrosine metabolism; Phenylalanine metabolism; Chlorocyclohexane and chlorobenzene degradation; Benzoate degradation; Inositol phosphate metabolism; Pyruvate metabolism; Xylene degradation; Chloroalkane and chloroalkene degradation; Naphthalene degradation; Glyoxylate and dicarboxylate metabolism; Methane metabolism; Carbon fixation by Calvin cycle; Other carbon fixation pathways; Vitamin B6 metabolism; Nicotinate and nicotinamide metabolism; Atrazine degradation; Limonene degradation; Pinene, camphor and geraniol degradation; Nitrogen metabolism; Sulfur metabolism; Steroid degradation
